EMBL GEMs Lactobacillus mindensis DSM 14500: Transport
Organism: Lactobacillus mindensis DSM 14500
74 reactions and 74 genes.
The model file names no subsystems; reactions are grouped by the subsystem or pathway that their identifiers have in BiGG, VMH, KEGG or MetaCyc, so a group may be only a fragment of its pathway.

1. 2  hydroxymethyl phenol transport inout via proton symport (2HXMPt6)
   H+ [extracellular space] + 2 Hydroxymethyl phenol [extracellular space] <=> H+ [cytosol] + 2 Hydroxymethyl phenol [cytosol]

2. L arabinitol transport via passive diffusion (ABTt_1)
   L Arabinitol [extracellular space] <=> L Arabinitol [cytosol]

3. L-arabinose transport via proton symport (ARBt2r)
   L-Arabinose [extracellular space] + H+ [extracellular space] <=> L-Arabinose [cytosol] + H+ [cytosol]
   Genes: WP_057887593.1

4. Arbutin transport via PEPPyr PTS (ARBTpts)
   Phosphoenolpyruvate [cytosol] + Arbutin [extracellular space] => Arbutin 6-phosphate [cytosol] + Pyruvate [cytosol]
   Genes: WP_057887799.1 and WP_057887800.1 and WP_057888930.1

5. Calcium efflux  via ABC system (CA2abc1), EC 3.6.3, 3.6.3.8
   ATP [cytosol] + Calcium [cytosol] + H2O [cytosol] => ADP [cytosol] + H+ [cytosol] + Phosphate [cytosol] + Calcium [extracellular space]
   Genes: WP_057887773.1

6. Cadmium transport out via ABC system (CD2abc1), EC 3.6.3.46
   ATP [cytosol] + Cadmium [cytosol] + H2O [cytosol] => ADP [cytosol] + H+ [cytosol] + Phosphate [cytosol] + Cadmium [extracellular space]
   Genes: WP_057887940.1 or WP_057888430.1 or WP_057888616.1

7. Cadminum transport out via antiport (CD2t4)
   Cadmium [cytosol] + H+ [extracellular space] + Potassium [extracellular space] => H+ [cytosol] + Potassium [cytosol] + Cadmium [extracellular space]
   Genes: WP_057888822.1

8. Cellobiose transport via PEP:Pyr PTS (CELLBpts_1)
   Phosphoenolpyruvate [cytosol] + Cellobiose [extracellular space] => Pyruvate [periplasm] + 6pgg c [cytosol]
   Genes: WP_003639490.1

9. Choline transport via ABC system (CHLabc)
   ATP [cytosol] + H2O [cytosol] + Choline [extracellular space] => ADP [cytosol] + Choline [cytosol] + H+ [cytosol] + Phosphate [cytosol]
   Genes: WP_057888410.1 and WP_057888411.1

10. Cobalt transport via ABC system (COabc)
   ATP [cytosol] + H2O [cytosol] + Co2+ [extracellular space] => ADP [cytosol] + Co2+ [cytosol] + H+ [cytosol] + Phosphate [cytosol]
   Genes: WP_057888173.1 and WP_057888174.1 and WP_057888175.1

11. L-carnitine transport via ABC system (CRNabc)
   ATP [cytosol] + H2O [cytosol] + L-Carnitine [extracellular space] => ADP [cytosol] + L-Carnitine [cytosol] + H+ [cytosol] + Phosphate [cytosol]
   Genes: WP_057888410.1 and WP_057888411.1

12. Cytosine transport in via proton symport (CSNt2)
   Cytosine [extracellular space] + H+ [extracellular space] => Cytosine [cytosol] + H+ [cytosol]
   Genes: WP_057887537.1

13. Copper export via ATPase (Cut1), EC 3.6.3.4
   ATP [cytosol] + Cu2+ [cytosol] + H2O [cytosol] => ADP [cytosol] + H+ [cytosol] + Phosphate [cytosol] + Cu2+ [extracellular space]
   Genes: WP_057887184.1 or WP_057888493.1

14. Diacetyl transport out via proton antiport (DACTt3)
   H+ [extracellular space] + Diacetyl [cytosol] => H+ [cytosol] + Diacetyl [extracellular space]

15. D-alanine transport via proton symport (DALAt2r)
   D-Alanine [extracellular space] + H+ [extracellular space] <=> D-Alanine [cytosol] + H+ [cytosol]
   Genes: WP_057887395.1

16. Dipeptide transport via ABC system  cgly (DIPEPabc15)
   ATP [cytosol] + H2O [cytosol] + Cys-Gly [extracellular space] => ADP [cytosol] + Cys-Gly [cytosol] + H+ [cytosol] + Phosphate [cytosol]
   Genes: WP_057888233.1 and WP_057888234.1 and WP_057888235.1 and WP_057888236.1

17. D-serine transport via proton symport (DSERt2)
   H+ [extracellular space] + D-Serine [extracellular space] <=> H+ [cytosol] + D-Serine [cytosol]
   Genes: WP_057887395.1

18. Iron (II) transport via ABC system (FE2abc)
   ATP [cytosol] + H2O [cytosol] + Fe2+ [extracellular space] => ADP [cytosol] + Fe2+ [cytosol] + H+ [cytosol] + Phosphate [cytosol]
   Genes: WP_057888372.1

19. Folate transport via proton simport (FOLt)
   H+ [extracellular space] + Folate [extracellular space] <=> H+ [cytosol] + Folate [cytosol]

20. Formate transport in via proton symport (FORt2)
   Formate [extracellular space] + H+ [extracellular space] => Formate [cytosol] + H+ [cytosol]
   Genes: WP_057888587.1

21. D-fructose transport via PEP:Pyr PTS (FRUpts)
   Phosphoenolpyruvate [cytosol] + D-Fructose [extracellular space] => D-Fructose 1-phosphate [cytosol] + Pyruvate [cytosol]
   Genes: WP_057887165.1 or (WP_057887165.1 and WP_057887799.1 and WP_057887800.1)

22. D galactose transport in via proton symport (GALt2)
   D-Galactose [extracellular space] + H+ [extracellular space] => D-Galactose [cytosol] + H+ [cytosol]
   Genes: WP_057887593.1

23. D-glucosamine transport via PEP:Pyr PTS (GAMpts)
   Phosphoenolpyruvate [cytosol] + D-Glucosamine [extracellular space] => D-Glucosamine 6-phosphate [cytosol] + Pyruvate [cytosol]
   Genes: WP_057887799.1 and WP_057887800.1 and WP_057888891.1

24. D gluconate transport via proton symport (GLCNt2ir)
   H+ [extracellular space] + D Gluconate [extracellular space] => H+ [cytosol] + D Gluconate [cytosol]

25. D-glucose transport via PEP:Pyr PTS (GLCpts)
   Phosphoenolpyruvate [cytosol] + D-Glucose [extracellular space] => D-Glucose 6-phosphate [cytosol] + Pyruvate [cytosol]
   Genes: (WP_057887104.1 and WP_057887799.1 and WP_057887800.1) or (WP_057887104.1 and WP_057888890.1 and WP_057888930.1)

26. L-glutamine transport via ABC system (GLNabc), EC 3.6.3.21
   ATP [cytosol] + H2O [cytosol] + L-Glutamine [extracellular space] => ADP [cytosol] + L-Glutamine [cytosol] + H+ [cytosol] + Phosphate [cytosol]
   Genes: (WP_057888030.1 and WP_057888031.1 and WP_057888032.1 and WP_057888033.1) or (WP_057888762.1 and WP_057888763.1 and WP_057888764.1 and WP_057888765.1)

27. Glucan transport via ATP transporter (GLUCAN2abc)
   ATP [cytosol] + H2O [cytosol] + Beta-1,3/1,4-glucan (Barley, n=6, Glc beta1->3,4 Glc) [extracellular space] => ADP [cytosol] + H+ [cytosol] + Phosphate [cytosol] + Beta-1,3/1,4-glucan (Barley, n=6, Glc beta1->3,4 Glc) [cytosol]

28. Glucan transport via ATP transporter (GLUCANabc)
   ATP [cytosol] + H2O [cytosol] + Beta-1,3/1,4-glucan (Barley, n=4, Glc beta1->3,4 Glc) [extracellular space] => ADP [cytosol] + H+ [cytosol] + Phosphate [cytosol] + Beta-1,3/1,4-glucan (Barley, n=4, Glc beta1->3,4 Glc) [cytosol]

29. L glutamate transport via proton symport  reversible (GLUt2r)
   L-Glutamate [extracellular space] + H+ [extracellular space] <=> L-Glutamate [cytosol] + H+ [cytosol]
   Genes: WP_057888774.1

30. Na+/glutamate symport (GLUt4)
   L-Glutamate [extracellular space] + Sodium [extracellular space] => L-Glutamate [cytosol] + Sodium [cytosol]
   Genes: WP_057888774.1

31. Glyoxylate transport in via proton symport (GLXt2)
   H+ [extracellular space] + Glyoxylate [extracellular space] => Glyoxylate [cytosol] + H+ [cytosol]

32. Glycine betaine transport via ABC system (GLYBabc)
   ATP [cytosol] + H2O [cytosol] + Glycine betaine [extracellular space] => ADP [cytosol] + Glycine betaine [cytosol] + H+ [cytosol] + Phosphate [cytosol]
   Genes: (WP_057888410.1 and WP_057888411.1) or (WP_057887516.1 and WP_057887517.1 and WP_057887552.1)

33. Glycine betaine transport via proton symport, reversible (GLYBt2r)
   Glycine betaine [extracellular space] + H+ [extracellular space] <=> Glycine betaine [cytosol] + H+ [cytosol]

34. Sn-Glycerol 3-phosphate transport via ABC system (GLYC3Pabc), EC 3.6.3.20
   ATP [cytosol] + H2O [cytosol] + Glycerol 3-phosphate [extracellular space] => ADP [cytosol] + Glycerol 3-phosphate [cytosol] + H+ [cytosol] + Phosphate [cytosol]
   Genes: WP_057887223.1 and WP_057887224.1 and WP_057887225.1

35. Glycerol transport via uniport (facilitated diffusion) (GLYCt1)
   Glycerol [extracellular space] => Glycerol [cytosol]
   Genes: WP_057887841.1

36. Hexadecanoate transport via proton symport (HDCAt2pp)
   H+ [periplasm] + Hexadecanoate (n-C16:0) [periplasm] => H+ [cytosol] + Hexadecanoate (n-C16:0) [cytosol]
   Genes: WP_057888318.1

37. L histidine reversible transport via proton symport (HISt2r)
   H+ [extracellular space] + L-Histidine [extracellular space] <=> H+ [cytosol] + L-Histidine [cytosol]

38. Ydroxyphenylacetate transport in via proton symporter (HPACt2r)
   H+ [extracellular space] + 4-Hydroxyphenylacetate [extracellular space] <=> H+ [cytosol] + 4-Hydroxyphenylacetate [cytosol]

39. Hydroquinone transport inout via proton symport (HQNt6)
   H+ [extracellular space] + Hydroquinone [extracellular space] <=> H+ [cytosol] + Hydroquinone [cytosol]

40. L isoleucine reversible transport via proton symport (ILEt2r)
   H+ [extracellular space] + L-Isoleucine [extracellular space] <=> H+ [cytosol] + L-Isoleucine [cytosol]
   Genes: WP_057888757.1

41. Potassium transport via uniport (facilitated diffusion) (Kt1)
   Potassium [extracellular space] => Potassium [cytosol]
   Genes: WP_057888747.1

42. Lactose transport via PEP:Pyr PTS (LACpts)
   Phosphoenolpyruvate [cytosol] + Lactose [extracellular space] => Pyruvate [cytosol] + Lactose-6-phosphate [cytosol]

43. L leucine reversible transport via proton symport (LEUt2r)
   H+ [extracellular space] + L-Leucine [extracellular space] <=> H+ [cytosol] + L-Leucine [cytosol]
   Genes: WP_057888757.1

44. Laminoribiose transport via ABC-transporter (LMN2abc)
   ATP [cytosol] + H2O [cytosol] + Laminaribiose [extracellular space] => ADP [cytosol] + H+ [cytosol] + Phosphate [cytosol] + Laminaribiose [cytosol]

45. L malate reversible transport via proton symport (MALt2r)
   H+ [extracellular space] + L-Malate [extracellular space] <=> H+ [cytosol] + L-Malate [cytosol]
   Genes: WP_083477840.1

46. Maltose transport via ABC system (MALTabc), EC 3.6.3.19
   ATP [cytosol] + H2O [cytosol] + Maltose [extracellular space] => ADP [cytosol] + H+ [cytosol] + Maltose [cytosol] + Phosphate [cytosol]

47. D-mannose transport via PEP:Pyr PTS (MANpts)
   Phosphoenolpyruvate [cytosol] + D-Mannose [extracellular space] => D-Mannose 6-phosphate [cytosol] + Pyruvate [cytosol]
   Genes: WP_057887799.1 and WP_057887800.1 and WP_057888317.1

48. L-methionine transport via ABC system (METabc)
   ATP [cytosol] + H2O [cytosol] + L-Methionine [extracellular space] => ADP [cytosol] + H+ [cytosol] + L-Methionine [cytosol] + Phosphate [cytosol]
   Genes: (WP_057887430.1 and WP_057887431.1 and WP_057887432.1) or (WP_057887430.1 and WP_057887431.1 and WP_057887465.1)

49. L methionine S oxide transport via ABC system (METSabc)
   ATP [cytosol] + H2O [cytosol] + L Methionine S oxide [extracellular space] => ADP [cytosol] + H+ [cytosol] + Phosphate [cytosol] + L Methionine S oxide [cytosol]
   Genes: WP_057887430.1 and WP_057887431.1 and WP_057887465.1

50. L methionine R oxide transport via ABC system (METSRabc)
   ATP [cytosol] + H2O [cytosol] + L methionine R oxide [extracellular space] => ADP [cytosol] + H+ [cytosol] + Phosphate [cytosol] + L methionine R oxide [cytosol]
   Genes: WP_057887430.1 and WP_057887431.1 and WP_057887465.1

51. Magnesium transport via ABC system (MG2abc), EC 3.6.3.2
   ATP [cytosol] + H2O [cytosol] + Magnesium [extracellular space] => ADP [cytosol] + H+ [cytosol] + Magnesium [cytosol] + Phosphate [cytosol]
   Genes: WP_057887080.1

52. Magnesium transport in/out via permease (no H+) (MGt5)
   Magnesium [extracellular space] => Magnesium [cytosol]
   Genes: WP_057888509.1

53. Manganese transport via ABC system (MNabc), EC 3.6.3.35
   ATP [cytosol] + H2O [cytosol] + Mn2+ [extracellular space] => ADP [cytosol] + H+ [cytosol] + Mn2+ [cytosol] + Phosphate [cytosol]
   Genes: WP_057887771.1 and WP_057887851.1 and WP_057887852.1

54. Manganese transport in via proton symport (MNt2)
   H+ [extracellular space] + Mn2+ [extracellular space] => H+ [cytosol] + Mn2+ [cytosol]
   Genes: WP_057887899.1

55. Sodium proton antiporter (H:NA is 2) (NAt3_2)
   Sodium [cytosol] + 2 H+ [extracellular space] => 2 H+ [cytosol] + Sodium [extracellular space]
   Genes: WP_057888549.1

56. Octadecanoate transport via proton symport (OCDCAt2pp)
   H+ [periplasm] + Octadecanoate (n-C18:0) [periplasm] => H+ [cytosol] + Octadecanoate (n-C18:0) [cytosol]

57. Octadecenoate transport via proton symport (OCDCEAt2pp)
   H+ [periplasm] + Octadecenoate (n-C18:1) [periplasm] => H+ [cytosol] + Octadecenoate (n-C18:1) [cytosol]

58. L phenylalanine reversible transport via proton symport (PHEt2r)
   H+ [extracellular space] + L-Phenylalanine [extracellular space] <=> H+ [cytosol] + L-Phenylalanine [cytosol]

59. Phosphate transport via ABC system (PIabc), EC 3.6.3.27
   ATP [cytosol] + H2O [cytosol] + Phosphate [extracellular space] => ADP [cytosol] + H+ [cytosol] + 2 Phosphate [cytosol]
   Genes: WP_057888536.1 or (WP_057888533.1 and WP_057888534.1 and WP_057888536.1 and WP_083477826.1)

60. L-proline transport via ABC system (PROabc)
   ATP [cytosol] + H2O [cytosol] + L-Proline [extracellular space] => ADP [cytosol] + H+ [cytosol] + Phosphate [cytosol] + L-Proline [cytosol]
   Genes: WP_057888410.1 and WP_057888411.1

61. D-ribose transport via ABC system (RIBabc), EC 3.6.3.17
   ATP [cytosol] + H2O [cytosol] + D-Ribose [extracellular space] => ADP [cytosol] + H+ [cytosol] + Phosphate [cytosol] + D-Ribose [cytosol]
   Genes: WP_057887107.1 and WP_057888695.1

62. Riboflavin transport in via proton symport (RIBFLVt2)
   H+ [extracellular space] + Riboflavin [extracellular space] => H+ [cytosol] + Riboflavin [cytosol]
   Genes: WP_057887139.1

63. Salicin transport via PEP:Pyr PTS (SALCpts)
   Phosphoenolpyruvate [cytosol] + Salicin [extracellular space] => Pyruvate [cytosol] + Salicin 6-phosphate [cytosol]
   Genes: WP_057887799.1 and WP_057887800.1 and WP_057888930.1

64. L serine reversible transport via proton symport (SERt2r)
   H+ [extracellular space] + L-Serine [extracellular space] <=> H+ [cytosol] + L-Serine [cytosol]
   Genes: WP_057887395.1

65. Spermidine transport via ABC system (SPMDabc), EC 3.6.3.31
   ATP [cytosol] + H2O [cytosol] + Spermidine [extracellular space] => ADP [cytosol] + H+ [cytosol] + Phosphate [cytosol] + Spermidine [cytosol]

66. Sulfur diffusion (St)
   Sulfur [extracellular space] <=> Sulfur [cytosol]
   Genes: none (spontaneous)

67. Thiamine transport via ABC system (THMabc)
   ATP [cytosol] + H2O [cytosol] + Thiamin [extracellular space] => ADP [cytosol] + H+ [cytosol] + Phosphate [cytosol] + Thiamin [cytosol]

68. Tetradecanoate transport via proton symport (TTDCAt2pp)
   H+ [periplasm] + Tetradecanoate (n-C14:0) [periplasm] => H+ [cytosol] + Tetradecanoate (n-C14:0) [cytosol]

69. Uracil transport in via proton symport (URAt2)
   H+ [extracellular space] + Uracil [extracellular space] => H+ [cytosol] + Uracil [cytosol]
   Genes: WP_057887569.1

70. Urate permease (URATEt_1)
   H+ [extracellular space] + Urate [extracellular space] <=> H+ [cytosol] + Urate [cytosol]
   Genes: WP_057888126.1

71. L valine reversible transport via proton symport (VALt2r)
   H+ [extracellular space] + L-Valine [extracellular space] <=> H+ [cytosol] + L-Valine [cytosol]
   Genes: WP_057888757.1

72. Xanthine transport in via proton symport (XANt2)
   H+ [extracellular space] + Xanthine [extracellular space] => H+ [cytosol] + Xanthine [cytosol]
   Genes: WP_057888126.1 or WP_057888339.1

73. Zinc transport out via antiport (ZN2t4)
   Zinc [cytosol] + H+ [extracellular space] + Potassium [extracellular space] => H+ [cytosol] + Potassium [cytosol] + Zinc [extracellular space]
   Genes: WP_057888822.1

74. Zinc transport via ABC system (ZNabc), EC 3.6.3.5
   ATP [cytosol] + H2O [cytosol] + Zinc [extracellular space] => ADP [cytosol] + H+ [cytosol] + Phosphate [cytosol] + Zinc [cytosol]
   Genes: (WP_057887771.1 and WP_057887851.1 and WP_057887852.1) or (WP_057888361.1 and WP_057888777.1 and WP_057888946.1)